AGORA 1.03 Clostridium ramosum VPI 0427, DSM 1402: genome-scale metabolic model of Clostridium ramosum VPI 0427, DSM 1402
AGORA reconstructs the metabolism of human gut microbes semi-automatically (Magnusdottir et al. 2017, PMID 27893703).

The model has 1053 reactions, 952 metabolites and 780 genes. Metabolites by compartment: cytosol 842, extracellular space 110.

Subsystems (reactions, genes):
- Glycerophospholipid metabolism: 166, 21
- Exchange/demand reaction: 118, 111
- Transport, extracellular: 113, 145
- Fatty acid synthesis: 80, 6
- Nucleotide interconversion: 54, 31
- Cell wall biosynthesis: 52, 29
- Glycolysis/gluconeogenesis: 31, 70
- Pyrimidine synthesis: 25, 20
- Starch and sucrose metabolism: 22, 29
- Valine, leucine, and isoleucine metabolism: 20, 10
- Methionine and cysteine metabolism: 19, 19
- Folate metabolism: 18, 11
- Peptide metabolism: 18, 6
- Pyruvate metabolism: 15, 21
- NAD metabolism: 15, 10
- Pentose phosphate pathway: 15, 28
- Arginine and proline metabolism: 14, 22
- Citric acid cycle: 14, 7
- Glycine, serine, alanine, and threonine metabolism: 13, 17
- Terpenoid backbone biosynthesis: 13, 9
- Aminosugar metabolism: 12, 25
- Histidine metabolism: 12, 16
- Purine synthesis: 11, 12
- Phenylalanine metabolism: 11, 11
- Lysine metabolism: 10, 8
- Purine catabolism: 10, 5
- Galactose metabolism: 10, 10
- Alanine and aspartate metabolism: 10, 25
- Vitamin B6 metabolism: 9, 5
- Tryptophan metabolism: 9, 8
- Plant polysaccharide degradation: 9, 4
- CoA synthesis: 8, 8
- Thiamine metabolism: 7, 6
- Pyrimidine catabolism: 6, 4
- Fructose and mannose metabolism: 6, 7
- Pentose and glucuronate interconversions: 5, 8
- Urea cycle: 5, 5
- Vitamin B12 metabolism: 5, 3
- Heme synthesis: 5, 5
- Vitamin B2 metabolism: 5, 5
- Glutamate metabolism: 5, 7
- Glyoxylate and dicarboxylate metabolism: 5, 6
- Nucleotide salvage pathway: 4, 3
- Biotin metabolism: 4, 6
- Tyrosine metabolism: 4, 2
- Reactions with no subsystem: 3, 7
- Cholesterol metabolism: 3, 2
- Fatty acid oxidation: 2, 3
- Nucleotide sugar metabolism: 2, 3
- tRNA Charging: 2, 3
- Propanoate metabolism: 2, 6
- Bile acid metabolism: 1, 1
- Aminobenzoate degradation: 1, 1
- Tropane, piperidine and pyridine alkaloid biosynthesis: 1, 0
- Phosphonate and phosphinate metabolism: 1, 1
- Glutathione metabolism: 1, 6
- Nitrogen metabolism: 1, 0
- Benzoate degradation: 1, 4
- Tetrahydrobiopterin metabolism: 1, 1
- Miscellaneous: 1, 1
- Biosynthesis of siderophore group nonribosomal peptides: 1, 1
- Aminophosphonate metabolism: 1, 1
- Oxidative phosphorylation: 1, 3
- Others: 1, 0
- Lipopolysaccharide biosynthesis: 1, 2
- ROS detoxification: 1, 2
- Sulfur metabolism: 1, 1
- Unassigned: 1, 1

Biomass reaction biomass525: 0.0078094 acyl carrier protein + 0.092476 Peptidoglycan polymer (n subunits) + 0.50006 L-alanine + 0.0078094 S-Adenosyl-L-methionine + 0.28827 L-argininium(1+) + 0.23468 L-asparagine + 0.23468 L-aspartate(1-) + 40.1701 ATP + 0.0078094 calcium(2+) + 0.0078094 Chloride + 0.0078094 Coenzyme A + 0.0078094 Co2+ + 0.12988 CTP + 0.0078094 Cu2+ + 0.08898 L-cysteine + 0.011747 dATP + 0.011747 dCTP + 0.011747 dGTP + DNA replication + 0.011747 dTTP + 0.0078094 Flavin adenine dinucleotide oxidized + 0.0078094 Fe2+ + 0.0078094 Fe3+ + 0.25601 L-glutamine + 0.25601 L-glutamate(1-) + 0.5958 Glycine + 0.2091 GTP + 34.7965 Water + 0.092623 L-histidine + 0.28255 L-isoleucine + 0.0078094 potassium + 0.43866 L-leucine + 0.33355 L-lysinium(1+) + 0.14934 L-methionine + 0.0078094 magnesium + 0.0078094 Mn2+ + 0.0078094 Nicotinamide adenine dinucleotide + 0.0078094 Nicotinamide adenine dinucleotide phosphate + 0.18056 L-phenylalanine + 0.21543 L-proline + Protein biosynthesis + 0.0078094 Pyridoxal 5-phosphate + 0.0078094 Riboflavin + RNA transcription + 0.2097 L-serine + 0.0078094 sulfate + 0.24665 L-threonine + 0.055157 L-tryptophan + 0.13425 L-tyrosine + 0.092476 Undecaprenyl diphosphate + 0.14027 UTP + 0.4116 L-valine + 0.0078094 Zinc => 0.092476 Peptidoglycan polymer (n-1 subunits) + 40 ADP + 0.0078094 apoprotein + Produced biomass + 40 proton + 39.9922 hydrogenphosphate + 0.6024 Diphosphate